One subsystem of P1_D11 (Mvgnu/glyclact), a genome-scale metabolic model of an organism or community that the file does not name: 10 reactions and 1 gene.
The model file names no subsystems; reactions are grouped by the subsystem or pathway that their identifiers have in BiGG, VMH, KEGG or MetaCyc, so a group may be only a fragment of its pathway.

1. Benzyl alcohol dehydrogenase, EC 1.1.1.1, 1.1.1.21, 1.1.1.90
   Benzyl alcohol + NAD+ ⇌ Benzaldehyde + H+ + NADH  (cytosol)

2. Benzaldehyde dehydrogenase, EC 1.2.1.28, 1.2.1.29
   Benzaldehyde + H2O + NAD+ ⇌ Benzoate + 2 H+ + NADH  (cytosol)

3. Succinyl:benzoate CoA transferase
   Benzoate + 4 H+ + Succinyl-CoA ⇌ Benzoyl-CoA + Succinate  (cytosol)

4. Benzoylsuccinyl-CoA thiolase
   CoA + 4 H+ + O-Succinylbenzoyl-CoA ⇌ Benzoyl-CoA + Succinyl-CoA  (cytosol)

5. Benzylsuccinate CoA-transferase, EC 2.8.3.15
   Benzylsuccinate + Succinyl-CoA ⇌ Benzylsuccinyl-CoA + Succinate  (cytosol)

6. Benzylsuccinyl-CoA dehydrogenase
   Benzylsuccinyl-CoA + FAD ⇌ FADH2 + E-Phenylitaconyl-CoA  (cytosol)

7. Phenylitaconyl-CoA hydratase, EC 4.2.1.-
   H2O + E-Phenylitaconyl-CoA ⇌ (Hydroxymethylphenyl)succinyl-CoA  (cytosol)

8. 2-[hydroxy(phenyl)methyl]-succinyl-CoA dehydrogenase
   (Hydroxymethylphenyl)succinyl-CoA + NAD+ ⇌ H+ + NADH + O-Succinylbenzoyl-CoA  (cytosol)
   Genes: IFHBDIEI_01393

9. Benzylsuccinate synthase, EC 4.1.99.11
   Fumarate + Toluene ⇌ Benzylsuccinate  (cytosol)

10. P-cresol methylhydroxylase / 4-hydroxybenzyl alcohol dehydrogenase(membrane bound, enzyme)
   4-Hydroxy-benzyl alcohol [periplasm] + Menaquinone 8 [cytosol] → 4-Hydroxybenzaldehyde [periplasm] + Menaquinol 8 [cytosol]

Subsystem: Aromatic Compound degradation